Degradation of aromatic compounds - Actomonas aquatica
KEGG pathway aaqw01220
Organism: Actomonas aquatica (Prokaryotes > Bacteria > Verrucomicrobiota > Actomonas)
The steps and any description are KEGG's general ones. This genome's genes are matched to them by orthology.
Only part of this genome's gene assignments is listed here.
Class: Pathway map

Microorganisms are known to be capable of degrading diverse chemical substances including man-made chemicals in the environment that are mostly aromatic compounds. This diagram illustrates combination patterns of reaction modules for biodegradation of aromatic compounds, consisting of three main types of ring dihydroxylation modules, followed by meta- or ortho-cleavage modules, together with an optional preprocessing module for converting methyl group to carboxyl group on the aromatic ring.

## Reactions
* Catechol => 2-Hydroxymuconate semialdehyde. Catechol + Oxygen <=> 2-Hydroxymuconate semialdehyde (R00816, EC 1.13.11.2). Catalysed by catechol 2,3-dioxygenase: K1X11_018885.
* 2-Hydroxymuconate <=> gamma-Oxalocrotonate (R03966, EC 5.3.2.6). Catalysed by 4-oxalocrotonate tautomerase: K1X11_022620.
* 2-Hydroxy-2,4-pentadienoate => 4-Hydroxy-2-oxopentanoate. 2-Hydroxy-2,4-pentadienoate + H2O <=> 4-Hydroxy-2-oxopentanoate (R02601, EC 4.2.1.80). Catalysed by 2-keto-4-pentenoate hydratase: K1X11_000470.
* 4-Hydroxy-2-oxopentanoate => Pyruvate + Acetaldehyde. Acetaldehyde + Pyruvate <=> 4-Hydroxy-2-oxopentanoate (R00750, EC 4.1.3.39). Catalysed by 4-hydroxy 2-oxovalerate aldolase: dmpG (K1X11_007825).
* Acetaldehyde => Acetyl-CoA. Acetaldehyde + CoA + NAD+ <=> Acetyl-CoA + NADH + H+ (R00228, EC 1.2.1.10). Catalysed by acetaldehyde dehydrogenase: K1X11_007830.
* 4-Methylcatechol => 2-Hydroxy-5-methyl-cis,cis-muconic semialdehyde. 4-Methylcatechol + Oxygen <=> 2-Hydroxy-5-methyl-cis,cis-muconic semialdehyde (R05295, EC 1.13.11.2). Catalysed by catechol 2,3-dioxygenase: K1X11_018885.
* 2-Hydroxy-5-methyl-cis,cis-muconate <=> 2-Oxo-5-methyl-cis-muconate (R05389, EC 5.3.2.6). Catalysed by 4-oxalocrotonate tautomerase: K1X11_022620.
* 2-Oxo-2,3-dihydrofuran-5-acetate => 3-Oxoadipate. 2-Oxo-2,3-dihydrofuran-5-acetate + H2O <=> 3-Oxoadipate (R02991, EC 3.1.1.24). Catalysed by 3-oxoadipate enol-lactonase: K1X11_000700.
* 3,4-Dihydroxybenzoate => 3-Carboxy-cis,cis-muconate. 3,4-Dihydroxybenzoate + Oxygen <=> 3-Carboxy-cis,cis-muconate (R01631, EC 1.13.11.3). Catalysed by protocatechuate 3,4-dioxygenase, alpha subunit: pcaG (K1X11_000605); protocatechuate 3,4-dioxygenase, beta subunit: pcaH (K1X11_000610).
* 3-Carboxy-cis,cis-muconate => 2-Carboxy-2,5-dihydro-5-oxofuran-2-acetate. 2-Carboxy-2,5-dihydro-5-oxofuran-2-acetate <=> 3-Carboxy-cis,cis-muconate (R03307, EC 5.5.1.2). Catalysed by 3-carboxy-cis,cis-muconate cycloisomerase: K1X11_000600.
* 2,3-Dihydroxytoluene => 2-Hydroxy-6-keto-2,4-heptadienoate. 2,3-Dihydroxytoluene + Oxygen <=> 2-Hydroxy-6-keto-2,4-heptadienoate (R04089, EC 1.13.11.2). Catalysed by catechol 2,3-dioxygenase: K1X11_018885.
* epsilon-Caprolactone => 6-Hydroxyhexanoic acid. epsilon-Caprolactone + H2O <=> 6-Hydroxyhexanoic acid (R03751, EC 3.1.1.17). Catalysed by gluconolactonase: K1X11_015910.
* 3-Vinylcatechol => 2-Hydroxy-6-oxoocta-2,4,7-trienoate. 3-Vinylcatechol + Oxygen <=> 2-Hydroxy-6-oxoocta-2,4,7-trienoate (R05404, EC 1.13.11.2). Catalysed by catechol 2,3-dioxygenase: K1X11_018885.
* 1-Hydroxymethylnaphthalene => 1-Naphthaldehyde. 1-Hydroxymethylnaphthalene + NAD+ <=> 1-Naphthaldehyde + NADH + H+ (R06917, EC 1.1.1.1). Catalysed by S-(hydroxymethyl)glutathione dehydrogenase / alcohol dehydrogenase: K1X11_007845.
* (2-Naphthyl)methanol => 2-Naphthaldehyde. (2-Naphthyl)methanol + NAD+ <=> 2-Naphthaldehyde + NADH + H+ (R06927, EC 1.1.1.1). Catalysed by S-(hydroxymethyl)glutathione dehydrogenase / alcohol dehydrogenase: K1X11_007845.
